Nitrogen metabolism in an organism or community that the file does not name
Subsystem of E. coli iJR904 (bioasp/meneco-pp), a genome-scale metabolic model of an organism or community that the file does not name. It holds 15 reactions.
The model file names no subsystems; reactions are grouped by the subsystem or pathway that their identifiers have in BiGG, VMH, KEGG or MetaCyc, so a group may be only a fragment of its pathway.

reaction | equation | compartment | EC | gene rule | PMID
4-(2-Aminoethyl)-1,2-benzenediol:oxygen oxidoreductase(deaminating)(flavin-containing) | Dopamine + H2O + O2 => Hydrogen peroxide + 3,4-Dihydroxyphenylacetaldehyde + Ammonium | periplasm | 1.4.3.21, 1.4.3.4, 1.4.9.2 | - | -
Allantoinase | Allantoin + H2O => H+ + Allantoate | cytosol | 3.5.2.5 | - | -
Carbamate kinase | ATP C10H12N5O13P3 + CO2 + Ammonium <=> ADP C10H12N5O10P2 + 2 H+ + Carbamoyl phosphate | cytosol | 2.7.2.2 | - | -
Cyanate aminohydrolase | Cyanate + 3 H+ + Bicarbonate => 2 CO2 + Ammonium | cytosol | 4.2.1.104 | - | -
NADH:flavorubredoxin oxidoreductase | H+ + NADH + 2 Nitric oxide => H2O + NAD+ + Nitrous oxide | cytosol | 1.7.1.14 | - | -
Nitrate reductase (Ubiquinol-8) | Ubiquinol-8 [cytosol] + Nitrate [periplasm] => Nitrite [periplasm] + H2O [periplasm] + Ubiquinone-8 [cytosol] | several | - | - | -
Nitrite Reductase (Ubiquinole-8, periplasm) | 3 Ubiquinol-8 [cytosol] + 2 H+ [periplasm] + Nitrite [periplasm] => Ammonium [periplasm] + 2 H2O [periplasm] + 3 Ubiquinone-8 [cytosol] | several | - | - | -
Nitrite Reductase (Menaquinole-8, periplasm) | 3 Menaquinol 8 [cytosol] + 2 H+ [periplasm] + Nitrite [periplasm] => 3 Menaquinone 8 [cytosol] + Ammonium [periplasm] + 2 H2O [periplasm] | several | - | - | -
Nitrate reductase (Menaquinol-8) (periplasm) | Menaquinol 8 [cytosol] + Nitrate [periplasm] => Menaquinone 8 [cytosol] + Nitrite [periplasm] + H2O [periplasm] | several | 1.7.99.4 | - | -
Nitric oxide dioxygenase | NADH + 2 Nitric oxide + 2 O2 => H+ + 2 Nitrate + NAD+ | cytosol | 1.14.12.17 | - | -
Nitric oxide dioxygenase | NADPH + 2 Nitric oxide + 2 O2 => NADP+ + H+ + 2 Nitrate | cytosol | 1.14.12.17 | - | -
Oxamate transcarbamoylase | Oxalureate + Phosphate => Carbamoyl phosphate + Oxamate | cytosol | 2.1.3.5 | - | -
Phenethylamine oxidase | H2O + O2 + Phenethylamine => Phenylacetaldehyde + Hydrogen peroxide + Ammonium | periplasm | 1.4.3.21, 1.4.3.22, 1.4.3.4 | - | -
Tyramine:oxygen oxidoreductase(deaminating)(flavin-containing) (periplasm) | H2O + O2 + Tyramine => 4-Hydroxyphenylacetaldehyde + Hydrogen peroxide + Ammonium | periplasm | 1.4.3.21, 1.4.3.22, 1.4.3.4 | - | -
Ureidoglycolate hydrolase | 2 H+ + H2O + (-)-Ureidoglycolate => CO2 + 2 Ammonium + Glyoxylate | cytosol | 3.5.1.116, 3.5.3.19 | - | -